A KEGG organism pathway
Organism: Flavobacterium sp. CFS9 (Prokaryotes > Bacteria > Bacteroidota > Flavobacterium)
Genes are placed on KEGG's reference pathway by orthology. The organism may not use every step.
Only part of this genome's gene assignments is listed here.

## Reactions
  L-Tyrosine => Iminoglycine. L-Tyrosine + S-Adenosyl-L-methionine + Reduced acceptor <=> Iminoglycine + 4-Cresol + 5'-Deoxyadenosine + L-Methionine + Acceptor (R10246, EC 4.1.99.19). Catalysed by 2-iminoacetate synthase: thiH (CFS9_21550).
  Aminoimidazole ribotide => 4-Amino-2-methyl-5-(phosphooxymethyl)pyrimidine. Aminoimidazole ribotide + S-Adenosyl-L-methionine <=> 4-Amino-2-methyl-5-(phosphooxymethyl)pyrimidine + 5'-Deoxyadenosine + L-Methionine + Formate + CO (R03472, EC 4.1.99.17). Catalysed by phosphomethylpyrimidine synthase: thiC (CFS9_21600).
  Thiamin monophosphate => Thiamin diphosphate. ATP + Thiamin monophosphate <=> ADP + Thiamin diphosphate (R00617, EC 2.7.4.16). Catalysed by thiamine-monophosphate kinase: thiL (CFS9_13920).

The pathway described above: Thiamine metabolism - Flavobacterium sp. CFS9
KEGG pathway flq00730
Class: Metabolism > Metabolism of cofactors and vitamins
